Cardiolipin Biosynthesis CL(a-15:0/21:0/i-21:0/23:0) (SMP0252993)

Organism: Homo sapiens
Category: Metabolite Pathway / Metabolic

Summary:
Cardiolipin (CL) is an important component of the inner mitochondrial membrane where it constitutes about 20% of the total lipid composition. It is essential for the optimal function of numerous enzymes that are involved in mitochondrial energy metabolism (Wikipedia). Cardiolipin biosynthesis occurs mainly in the mitochondria, but there also exists an alternative synthesis route for CDP-diacylglycerol that takes place in the endoplasmic reticulum. This second route may supplement this pathway. All membrane-localized enzymes are coloured dark green in the image. First, dihydroxyacetone phosphate (or glycerone phosphate) from glycolysis is used by the cytosolic enzyme glycerol-3-phosphate dehydrogenase [NAD(+)] to synthesize sn-glycerol 3-phosphate. Second, the mitochondrial outer membrane enzyme glycerol-3-phosphate acyltransferase esterifies an acyl-group to the sn-1 position of sn-glycerol 3-phosphate to form 1-acyl-sn-glycerol 3-phosphate (lysophosphatidic acid or LPA). Third, the enzyme 1-acyl-sn-glycerol-3-phosphate acyltransferase converts LPA into phosphatidic acid (PA or 1,2-diacyl-sn-glycerol 3-phosphate) by esterifying an acyl-group to the sn-2 position of the glycerol backbone. PA is then transferred to the inner mitochondrial membrane to continue cardiolipin synthesis. Fourth, magnesium-dependent phosphatidate cytidylyltransferase catalyzes the conversion of PA into CDP-diacylglycerol. Fifth, CDP-diacylglycerol--glycerol-3-phosphate 3-phosphatidyltransferase synthesizes phosphatidylglycerophosphate (PGP). Sixth, phosphatidylglycerophosphatase and protein-tyrosine phosphatase dephosphorylates PGP to form phosphatidylglycerol (PG). Last, cardiolipin synthase catalyzes the synthesis of cardiolipin by transferring a phosphatidyl group from a second CDP-diacylglycerol to PG. It requires a divalent metal cation cofactor.

Proteins:
Glycerol-3-phosphate dehydrogenase [NAD(+)], cytoplasmic (GPD1, P21695); 1-Acyl-sn-glycerol-3-phosphate acyltransferase epsilon (AGPAT5, Q9NUQ2); Phosphatidate cytidylyltransferase 2 (CDS2, O95674); CDP-diacylglycerol--glycerol-3-phosphate 3-phosphatidyltransferase, mitochondrial (PGS1, Q32NB8); Phosphatidylglycerophosphatase and protein-tyrosine phosphatase 1 (PTPMT1, Q8WUK0); Cardiolipin synthase (CRLS1, Q9UJA2); Glycerol-3-phosphate acyltransferase

Genes in the diagram:
GPAM

Metabolites:
Anteisopentadecanoyl-CoA; Coenzyme A; Cytidine monophosphate; Cytidine triphosphate; Dihydroxyacetone phosphate; Glycerol 3-phosphate; Heneicosanoyl-CoA; Hydrogen Ion; NAD; NADH; PG(16:0/16:0); Phosphate; Pyrophosphate; Water

Reactions among these elements:
1. Dihydroxyacetone phosphate + NADH => Glycerol 3-phosphate + NAD; enzyme: Glycerol-3-phosphate dehydrogenase [NAD(+)], cytoplasmic (GPD1)

References:
PMID 16678169, PMID 21173190, PMID 22409430, PMID 16460752, PMID 24549054, PMID 7772607, PMID 14702039, PMID 17974005